Naphthalene degradation in Apilactobacillus kunkeei EFB6
Subsystem of Lactobacillus kunkeei EFB6 (Tjmoutinho/Lactobacillus), a genome-scale metabolic model of Apilactobacillus kunkeei EFB6. It holds 7 reactions and 4 genes.
The model file names no subsystems; reactions are grouped by the subsystem or pathway that their identifiers have in BiGG, VMH, KEGG or MetaCyc, so a group may be only a fragment of its pathway.

- H2O + NAD + 3-Methylsalicylaldehyde <-> NADH + 2 H+ + 3-Methylsalicylate in the cytosol. rxn04723 (EC 1.2.1.-), encoded by 1419324_._3_._peg_._1233.
- NAD + (2-Naphthyl)methanol <-> NADH + H+ + 2-Naphthaldehyde in the cytosol. (2-naphthyl)methanol:NAD+ oxidoreductase (EC 1.1.1.1), encoded by 1419324_._3_._peg_._1186 or 1419324_._3_._peg_._1200 or 1419324_._3_._peg_._452.
- H2O + NAD + 2-Naphthaldehyde <-> NADH + 2 H+ + 2-Naphthoic acid in the cytosol. rxn04737 (EC 1.2.1.-), encoded by 1419324_._3_._peg_._1233.
- H2O + NAD + Salicylaldehyde <-> NADH + 2 H+ + SALC in the cytosol. salicylaldehyde:NAD+ oxidoreductase (EC 1.2.1.-, 1.2.1.65), encoded by 1419324_._3_._peg_._1233.
- NAD + 1-Naphthalenemethanol <-> NADH + H+ + 1-Naphthaldehyde in the cytosol. 1-hydroxymethylnaphthalene:NAD+ oxidoreductase (EC 1.1.1.1), encoded by 1419324_._3_._peg_._1186 or 1419324_._3_._peg_._1200 or 1419324_._3_._peg_._452.
- H2O + NAD + 1-Naphthaldehyde <-> NADH + 2 H+ + 1-Naphthoic acid in the cytosol. rxn04727 (EC 1.2.1.-), encoded by 1419324_._3_._peg_._1233.
- H2O + NAD + 4-Hydroxymethylsalicylaldehyde <-> NADH + 2 H+ + 4-Hydroxymethylsalicylate in the cytosol. rxn04744 (EC 1.2.1.-), encoded by 1419324_._3_._peg_._1233.

Genes: 1419324_._3_._peg_._1233, 1419324_._3_._peg_._1186, 1419324_._3_._peg_._1200, 1419324_._3_._peg_._452